AGORA2 Escherichia coli KTE209: Vitamin B2 metabolism
Organism: Escherichia coli KTE209
16 reactions and 23 genes.

- D-ribulose 5-phosphate(2-) => 3,4-dihydroxy-2-butanone 4-phosphate + Formate + proton in the cytosol. 3,4-Dihydroxy-2-butanone-4-phosphate synthase (EC 4.1.99.12), encoded by 1181755.3.1180_6.peg.
- 4-(1-D-Ribitylamino)-5-aminouracil + 3,4-dihydroxy-2-butanone 4-phosphate => 6,7-Dimethyl-8-(1-D-ribityl)lumazine + 2 Water + hydrogenphosphate in the cytosol. riboflavin synthase (EC 2.5.1.9), encoded by 1181755.3.3148_8.peg.
- 2 6,7-Dimethyl-8-(1-D-ribityl)lumazine => 4-(1-D-Ribitylamino)-5-aminouracil + Riboflavin in the cytosol. riboflavin synthase (EC 2.5.1.9), encoded by 1181755.3.4331_10.peg.
- CTP + Riboflavin <=> CDP + FMN + proton in the cytosol. CTP:riboflavin 5-phosphotransferase, encoded by WP_001296434.1.
- FMN + Water => hydrogenphosphate + Riboflavin in the cytosol. Acid Phosphatase (FMN) (EC 3.1.3.2), encoded by WP_000114254.1.
- ATP + Riboflavin => ADP + FMN + proton in the cytosol. Riboflavin Kinase (EC 2.7.1.26), encoded by 1181755.3.2706_19_17.peg.
- ATP + FMN + proton => Flavin adenine dinucleotide oxidized + Diphosphate in the cytosol. FMN Adenylyltransferase (EC 2.7.7.2), encoded by 1181755.3.2706_19_17.peg.
- FMN + proton + Nicotinamide adenine dinucleotide - reduced => Reduced FMN + Nicotinamide adenine dinucleotide in the cytosol. FMN reductase (EC 1.5.1.29), encoded by A15S_RS06255 or WP_001179443.1.
- 2,5-Diamino-6-(ribosylamino)-4-(3H)-pyrimidinone 5-phosphate + Water + proton => 5-Amino-6-(5-phosphoribosylamino)uracil + Ammonium in the cytosol. diaminohydroxyphosphoribosylaminopryrimidine deaminase (25drapp) (EC 3.5.4.26), encoded by 1181755.3.3147_2_5.peg.
- 5-Amino-6-(5-phosphoribosylamino)uracil + proton + Nicotinamide adenine dinucleotide phosphate - reduced => 5-Amino-6-(5-phosphoribitylamino)uracil + Nicotinamide adenine dinucleotide phosphate in the cytosol. 5-amino-6-(5-phosphoribosylamino)uracil reductase (EC 1.1.1.193), encoded by 1181755.3.3147_2_5.peg.
- 5-Amino-6-(5-phosphoribitylamino)uracil + Water => 4-(1-D-Ribitylamino)-5-aminouracil + hydrogenphosphate in the cytosol. pyrimidine phosphatase (EC 3.1.3.-), encoded by WP_001298457.1.
- 4 Fe2+ + 4 proton + O2 => 4 Fe3+ + 2 Water in the cytosol. Ferroxidase (EC 1.16.3.1), encoded by A15S_RS06855.
- GTP + 3 Water => 2,5-Diamino-6-hydroxy-4-(5-phosphoribosylamino)-pyrimidine + Formate + 2 proton + Diphosphate in the cytosol. GTP cyclohydrolase II (EC 3.5.4.25), encoded by 1181755.3.4034.peg.
- 2,5-Diamino-6-hydroxy-4-(5-phosphoribosylamino)-pyrimidine + Water + proton => 5-Amino-6-(5-phosphoribosylamino)uracil + Ammonium in the cytosol. diaminohydroxyphosphoribosylaminopyrimidine deaminase (EC 3.5.4.26), encoded by (A15S_RS08525 and A15S_RS08525) or (WP_000012245.1 or A15S_RS19130).
- ATP + GTP => AMP + Guanosine 3-diphosphate 5-triphosphate + proton in the cytosol. GTP diphosphokinase (EC 2.7.6.5), encoded by A15S_RS19635 or A15S_RS14800 or WP_000226815.1.
- Water + NMN => hydrogenphosphate + N-Ribosylnicotinamide in the cytosol. 5-Nucleotidase (dTMP) (EC 3.1.3.35, 3.1.3.5, 3.1.3.89), encoded by (A15S_RS13180 or A15S_RS13175 or A15S_RS08200 or A15S_RS13165) or A15S_RS12490.